One subsystem of GCA_000742135.1 (dienerlab/2026_strain_course), a genome-scale metabolic model of an organism or community that the file does not name: 29 reactions and 13 genes.

- CoA + 3-Oxoadipyl-CoA => Acetyl-CoA + Succinyl-CoA in the cytosol. Succinyl-CoA:acetyl-CoA C-acyltransferase (EC 2.3.1.16, 2.3.1.9), encoded by KN046818_1_1928 or KN046818_1_1992 or KN046818_1_2152 or KN046818_1_3325 or KN046818_1_3876 or KN046818_1_4821.
- 2 Acetyl-CoA <=> CoA + Acetoacetyl-CoA in the cytosol. Acetyl-CoA:acetyl-CoA C-acetyltransferase (EC 2.3.1.16, 2.3.1.9), encoded by KN046818_1_1928 or KN046818_1_1992 or KN046818_1_2152 or KN046818_1_3325 or KN046818_1_3876 or KN046818_1_4821.
- H+ + NADPH + Acetoacetyl-CoA => NADP + (R)-3-Hydroxybutanoyl-CoA in the cytosol. (R)-3-Hydroxybutanoyl-CoA:NADP+ oxidoreductase (EC 1.1.1.36), encoded by KN046818_1_1705 or KN046818_1_1868 or KN046818_1_3213 or KN046818_1_3877 or KN046818_1_4822.
- 2 H+ + NADPH + Acetoacetyl-CoA => NADP + 3-Hydroxybutanoyl-CoA in the cytosol. (S)-3-Hydroxybutanoyl-CoA:NADP+ oxidoreductase (EC 1.1.1.36), encoded by KN046818_1_1705 or KN046818_1_1868 or KN046818_1_1926 or KN046818_1_3213 or KN046818_1_3877 or KN046818_1_4167 or KN046818_1_4822.
- NAD + M_3_Hydroxybutyryl_CoA <=> 2 H+ + NADH + Acetoacetyl-CoA in the cytosol. 3_Hydroxybutyryl_CoA_reductase (EC 1.1.1.36), encoded by KN046818_1_1705 or KN046818_1_1868 or KN046818_1_3213 or KN046818_1_3877 or KN046818_1_4822.
- Acetyl-CoA + Propionyl-CoA <=> CoA + 2-Methylacetoacetyl-CoA in the cytosol. acetyl-CoA:propanoyl-CoA 2-C-acetyltransferase (EC 2.3.1.16, 2.3.1.9), encoded by KN046818_1_1928 or KN046818_1_1992 or KN046818_1_2152 or KN046818_1_3325 or KN046818_1_3876 or KN046818_1_4821.
- Acetyl-CoA + Butyryl-CoA <=> CoA + 3-Oxohexanoyl-CoA in the cytosol. butanoyl-CoA:acetyl-CoA C-butanoyltransferase (EC 2.3.1.16, 2.3.1.9), encoded by KN046818_1_1928 or KN046818_1_1992 or KN046818_1_2152 or KN046818_1_3325 or KN046818_1_3876 or KN046818_1_4821.
- H+ + NADPH + 3-Oxohexanoyl-CoA <=> NADP + (R)-Hydroxyhexanoyl-CoA in the cytosol. (3R)-3-Hydroxyacyl-CoA:NADP+ oxidoreductase (EC 1.1.1.36), encoded by KN046818_1_1705 or KN046818_1_1868 or KN046818_1_3213 or KN046818_1_3877 or KN046818_1_4822.
- Acetyl-CoA + Octanoyl-CoA <=> CoA + 3-Oxodecanoyl-CoA in the cytosol. Octanoyl-CoA:acetyl-CoA C-acyltransferase (EC 2.3.1.16, 2.3.1.9), encoded by KN046818_1_1928 or KN046818_1_1992 or KN046818_1_2152 or KN046818_1_3325 or KN046818_1_3876 or KN046818_1_4821.
- H+ + NADPH + 3-Oxodecanoyl-CoA <=> NADP + (R)-Hydroxydecanoyl-CoA in the cytosol. (3R)-3-Hydroxyacyl-CoA:NADP+ oxidoreductase (EC 1.1.1.36), encoded by KN046818_1_1705 or KN046818_1_1868 or KN046818_1_3213 or KN046818_1_3877 or KN046818_1_4822.
- Acetyl-CoA + Myristoyl-CoA <=> CoA + 3-Oxopalmitoyl-CoA in the cytosol. myristoyl-CoA:acetylCoA C-myristoyltransferase (EC 2.3.1.16, 2.3.1.9), encoded by KN046818_1_1928 or KN046818_1_1992 or KN046818_1_2152 or KN046818_1_3325 or KN046818_1_3876 or KN046818_1_4821.
- Acetyl-CoA + Decanoyl-CoA <=> CoA + 3-Oxododecanoyl-CoA in the cytosol. Decanoyl-CoA:acetyl-CoA C-acyltransferase (EC 2.3.1.16, 2.3.1.9), encoded by KN046818_1_1928 or KN046818_1_1992 or KN046818_1_2152 or KN046818_1_3325 or KN046818_1_3876 or KN046818_1_4821.
- H+ + NADPH + 3-Oxododecanoyl-CoA <=> NADP + (R)-3-Hydroxydodecanoyl-CoA in the cytosol. (R)-Hydroxyacyl-CoA:NADP oxidoreductase (EC 1.1.1.36), encoded by KN046818_1_1705 or KN046818_1_1868 or KN046818_1_3213 or KN046818_1_3877 or KN046818_1_4822.
- Acetyl-CoA + Hexanoyl-CoA <=> CoA + 3-Oxooctanoyl-CoA in the cytosol. Hexanoyl-CoA:acetyl-CoA C-acyltransferase (EC 2.3.1.16, 2.3.1.9), encoded by KN046818_1_1928 or KN046818_1_1992 or KN046818_1_2152 or KN046818_1_3325 or KN046818_1_3876 or KN046818_1_4821.
- H+ + NADPH + 3-Oxooctanoyl-CoA <=> NADP + (R)-Hydroxyoctanoyl-CoA in the cytosol. (3R)-3-Hydroxyacyl-CoA:NADP+ oxidoreductase (EC 1.1.1.36), encoded by KN046818_1_1705 or KN046818_1_1868 or KN046818_1_3213 or KN046818_1_3877 or KN046818_1_4822.
- CoA + Benzoyl acetyl-CoA <=> H+ + Acetyl-CoA + Benzoyl-CoA in the cytosol. rxn03796 (EC 2.3.1.16, 2.3.1.9), encoded by KN046818_1_1928 or KN046818_1_1992 or KN046818_1_2152 or KN046818_1_3325 or KN046818_1_3876 or KN046818_1_4821.
- Acetyl-CoA + Acyl-CoA <=> CoA + 3-Oxoacyl-CoA in the cytosol. Acyl-CoA:acetyl-CoA C-acyltransferase (EC 2.3.1.16, 2.3.1.9), encoded by KN046818_1_1928 or KN046818_1_1992 or KN046818_1_2152 or KN046818_1_3325 or KN046818_1_3876 or KN046818_1_4821.
- NADP + (R)-3-Hydroxyacyl-CoA <=> H+ + NADPH + 3-Oxoacyl-CoA in the cytosol. (3R)-3-Hydroxyacyl-CoA:NADP+ oxidoreductase (EC 1.1.1.36), encoded by KN046818_1_1868 or KN046818_1_3877 or KN046818_1_4822.
- Acetyl-CoA + Lauroyl-CoA <=> CoA + 3-Oxotetradecanoyl-CoA in the cytosol. Lauroyl-CoA:acetyl-CoA C-acyltransferase (EC 2.3.1.16, 2.3.1.9), encoded by KN046818_1_1928 or KN046818_1_1992 or KN046818_1_2152 or KN046818_1_3325 or KN046818_1_3876 or KN046818_1_4821.
- H+ + NADPH + 3-Oxotetradecanoyl-CoA <=> NADP + (R)-3-hydroxytetradecanoyl-coa in the cytosol. (3R)-3-Hydroxyacyl-CoA:NADP+ oxidoreductase (EC 1.1.1.36), encoded by KN046818_1_1705 or KN046818_1_1868 or KN046818_1_3213 or KN046818_1_3877 or KN046818_1_4822.
- Acetyl-CoA + OPC6-CoA <=> CoA + 3-Oxo-OPC8-CoA in the cytosol. rxn07681 (EC 2.3.1.16, 2.3.1.9), encoded by KN046818_1_1928 or KN046818_1_1992 or KN046818_1_2152 or KN046818_1_3325 or KN046818_1_3876 or KN046818_1_4821.
- Acetyl-CoA + OPC4-CoA <=> CoA + 3-Oxo-OPC6-CoA in the cytosol. rxn07685 (EC 2.3.1.16, 2.3.1.9), encoded by KN046818_1_1928 or KN046818_1_1992 or KN046818_1_2152 or KN046818_1_3325 or KN046818_1_3876 or KN046818_1_4821.
- Acetyl-CoA + (+)-7-Isojasmonic acid CoA <=> CoA + 3-Oxo-OPC4-CoA in the cytosol. rxn07689 (EC 2.3.1.16, 2.3.1.9), encoded by KN046818_1_1928 or KN046818_1_1992 or KN046818_1_2152 or KN046818_1_3325 or KN046818_1_3876 or KN046818_1_4821.
- Acetyl-CoA + (4Z,7Z,10Z,13Z,16Z,19Z)-Docosahexaenoyl-CoA <=> CoA + (6Z,9Z,12Z,15Z,18Z,21Z)-3-Oxotetracosahexa-6,9,12,15,18,21-enoyl-CoA in the cytosol. rxn07727 (EC 2.3.1.16, 2.3.1.9), encoded by KN046818_1_1928 or KN046818_1_1992 or KN046818_1_2152 or KN046818_1_3325 or KN046818_1_3876 or KN046818_1_4821.
- Acetyl-CoA + (4Z,7Z,10Z,13Z,16Z)-Docosapentaenoyl-CoA <=> CoA + (6Z,9Z,12Z,15Z,18Z)-3-Oxotetracosapenta-6,9,12,15,18-enoyl-CoA in the cytosol. rxn07743 (EC 2.3.1.16, 2.3.1.9), encoded by KN046818_1_1928 or KN046818_1_1992 or KN046818_1_2152 or KN046818_1_3325 or KN046818_1_3876 or KN046818_1_4821.
- CoA + 7-Methyl-3-oxo-6-octenoyl-CoA <=> Acetyl-CoA + 5-Methylhex-4-enoyl-CoA in the cytosol. 7-methyl-3-oxo-6-octenoyl-CoA:acetyl-CoA C-acyltransferase (EC 2.3.1.16, 2.3.1.9), encoded by KN046818_1_1928 or KN046818_1_1992 or KN046818_1_2152 or KN046818_1_3325 or KN046818_1_3876 or KN046818_1_4821.
- CoA + 5-Methyl-3-oxo-4-hexenoyl-CoA <=> H+ + Acetyl-CoA + Dimethylacryloyl-CoA in the cytosol. 3-methylcrotonyl-CoA:acetyl-CoA C-acyltransferase (EC 2.3.1.16, 2.3.1.9), encoded by KN046818_1_1928 or KN046818_1_1992 or KN046818_1_2152 or KN046818_1_3325 or KN046818_1_3876 or KN046818_1_4821.
- CoA + 3alpha,7alpha-Dihydroxy-5beta-24-oxocholestanoyl-CoA => Propionyl-CoA + Chenodeoxyglycocholoyl-CoA in the cytosol. acetyl-CoA C-acyltransferase, putative / 3-ketoacyl-CoA thiolase, putative (EC 2.3.1.16, 2.3.1.9), encoded by KN046818_1_1928 or KN046818_1_1992 or KN046818_1_2152 or KN046818_1_3325 or KN046818_1_3876 or KN046818_1_4821.
- CoA + 3-Oxostearoyl-CoA => H+ + Acetyl-CoA + Palmitoyl-CoA in the cytosol. 3-ketoacyl-CoA thiolase (EC 2.3.1.16, 2.3.1.9), encoded by KN046818_1_1928 or KN046818_1_1992 or KN046818_1_2152 or KN046818_1_3325 or KN046818_1_3876 or KN046818_1_4821.

Subsystem: polyhydroxybutanoate biosynthesis